One subsystem of Methylacidiphylum fumariolicum Pic - GEMv1.0.2 (cristalzucsd/Methylacidiphilum_fumariolicum), a genome-scale metabolic model of an organism or community that the file does not name: 5 reactions and 3 genes.
The model file names no subsystems; reactions are grouped by the subsystem or pathway that their identifiers have in BiGG, VMH, KEGG or MetaCyc, so a group may be only a fragment of its pathway.

1. Phosphoglycerate dehydrogenase, EC 1.1.1.95
   3-phospho-D-glycerate + NAD+ ⇌ NADH + H+ + 3-phosphooxypyruvate  (cytosol)
   Genes: serA [KZZ20_RS10430]
   Rhea 12644; KEGG R01513; MetaNetX MNXR102527

2. Phosphoserine transaminase, EC 2.6.1.52
   2-oxoglutarate + O-phospho-L-serine ⇌ L-glutamate + 3-phosphooxypyruvate  (cytosol)
   Rhea 14332; KEGG R04173; MetaNetX MNXR162393

3. S-2-hydroxyglutarate oxidase, EC 1.1.3.-
   (S)-2-hydroxyglutarate + dioxygen → hydrogen peroxide + 2-oxoglutarate  (cytosol)
   Genes: lhgO [KZZ20_RS10730]
   Rhea 27663; MetaNetX MNXR123252

4. Phosphoserine phosphatase (L-serine), EC 3.1.3.3
   H2O + O-phospho-L-serine → phosphate + L-serine  (cytosol)
   Rhea 21209; KEGG R00582; MetaNetX MNXR162386

5. Glycine hydroxymethyltransferase, reversible, EC 2.1.2.1
   L-serine + a tetrahydrofolate → glycine + 5,10-methylenetetrahydrofolate mono-L-glutamate + H2O  (cytosol)
   Genes: KZZ20_RS07785
   Rhea 15484; KEGG R00945; MetaNetX MNXR115952

Genes: serA, lhgO, KZZ20_RS07785

Subsystem: Glycine and Serine Metabolism